(R)-cysteate degradation in an organism or community that the file does not name
Subsystem of 378_genome (pavan-kumar-s/community_modelling), a genome-scale metabolic model of an organism or community that the file does not name. It holds 7 reactions and 2 genes.

reaction | equation | compartment | EC | gene rule | PMID
rxn00260_c0: L-Aspartate:2-oxoglutarate aminotransferase | 2-Oxoglutarate + L-Aspartate <=> L-Glutamate + Oxaloacetate | cytosol | 2.6.1.1 | NODE_3_565582_566739 | -
rxn00493_c0: L-Phenylalanine:2-oxoglutarate aminotransferase | 2-Oxoglutarate + L-Phenylalanine <=> L-Glutamate + Phenylpyruvate | cytosol | 2.6.1.1, 2.6.1.57, 2.6.1.27 | NODE_1_1195867_1197015 or NODE_3_565582_566739 | -
rxn00527_c0: L-Tyrosine:2-oxoglutarate aminotransferase | 2-Oxoglutarate + L-Tyrosine <=> L-Glutamate + p-hydroxyphenylpyruvate | cytosol | 2.6.1.1 | NODE_1_1195867_1197015 or NODE_3_565582_566739 | -
rxn00647_c0: L-Cysteine:2-oxoglutarate aminotransferase | 2-Oxoglutarate + L-Cysteine <=> L-Glutamate + Mercaptopyruvate | cytosol | 2.6.1.1 | NODE_3_565582_566739 | -
rxn01757_c0: L-Cysteate:2-oxoglutarate aminotransferase | 2-Oxoglutarate + L-Cysteate <=> L-Glutamate + 3-Sulfopyruvate | cytosol | 2.6.1.1 | NODE_3_565582_566739 | -
rxn01906_c0: 3-Sulfino-L-alanine:2-oxoglutarate aminotransferase | 2-Oxoglutarate + 3-Sulfinoalanine <=> L-Glutamate + 3-Sulfinopyruvate | cytosol | 2.6.1.1 | NODE_3_565582_566739 | -
rxn15507_c0: L-erythro-4-Hydroxyglutamate:2-oxoglutarate aminotransferase | 2-Oxoglutarate + (2S,4R)-2-amino-4-hydroxypentanedioate <=> L-Glutamate + (2R)-2-hydroxy-4-oxopentanedioate | cytosol | 2.6.1.1 | NODE_3_565582_566739 | -